A KEGG organism pathway
Organism: Pseudomonas putida BIRD-1 (Prokaryotes > Bacteria > other Gammaproteobacteria > Pseudomonas)
The steps and any description are KEGG's general ones. This genome's genes are matched to them by orthology.

Reaction sequence 1
1. D-Glucose 1-phosphate => dTDP-glucose. dTTP + D-Glucose 1-phosphate <=> Diphosphate + dTDP-glucose (R02328, EC 2.7.7.24). Catalysed by glucose-1-phosphate thymidylyltransferase: PPUBIRD1_3825.
2. dTDP-glucose => dTDP-4-oxo-6-deoxy-D-glucose. dTDP-glucose <=> dTDP-4-oxo-6-deoxy-D-glucose + H2O (R06513, EC 4.2.1.46). Catalysed by dTDP-glucose 4,6-dehydratase: PPUBIRD1_3827.
3. dTDP-4-oxo-6-deoxy-D-glucose <=> dTDP-4-dehydro-beta-L-rhamnose (R06514, EC 5.1.3.13). Catalysed by dTDP-4-dehydrorhamnose 3,5-epimerase: PPUBIRD1_0292.
4. dTDP-4-dehydro-beta-L-rhamnose => dTDP-L-rhamnose. dTDP-L-rhamnose + NADP+ <=> dTDP-4-dehydro-beta-L-rhamnose + NADPH + H+ (R02777, EC 1.1.1.133). Catalysed by dTDP-4-dehydrorhamnose reductase: PPUBIRD1_0541, PPUBIRD1_3826.

Further reactions
- D-Glucose 1-phosphate <=> D-Glucose 6-phosphate (R08639, EC 5.4.2.2). Catalysed by phosphoglucomutase: PPUBIRD1_2214; phosphomannomutase / phosphoglucomutase: PPUBIRD1_5082.
- 1D-myo-Inositol 3-phosphate => myo-Inositol. 1D-myo-Inositol 3-phosphate + H2O <=> myo-Inositol + Orthophosphate (R01187, EC 3.1.3.25). Catalysed by myo-inositol-1(or 4)-monophosphatase: suhB (PPUBIRD1_0889).
- D-Glucose => D-Glucose 6-phosphate. ATP + D-Glucose <=> ADP + D-Glucose 6-phosphate (R00299, EC 2.7.1.2). Catalysed by glucokinase: glk (PPUBIRD1_1061).

This pathway is Streptomycin biosynthesis - Pseudomonas putida BIRD-1.
KEGG pathway ppb00521
Class: Metabolism > Biosynthesis of other secondary metabolites

Modules complete in this genome
- dTDP-L-Rha biosynthesis, Glc-1P => dTDP-L-Rha (M00793)
